Generated by homology with MetaCyc database (JunGeng/Microbiota-D3): palmitate biosynthesis II (bacteria and plants)
Organism: Enterococcus faecalis V583
8 reactions and 4 genes.

reaction | equation | compartment | EC | gene rule | PMID
octanoyl-[acp] reductase;octanoyl-[acyl-carrier-protein] reductase | (2E)-Octenoyl-[acp] + NADH + H+ -> NAD+ + Octanoyl-ACP | system | 1.3.1.9 | NP_814074.1 | -
(R)3-hydroxydecenoyl-[acp]-[acyl-carrier protein]hydro-lyase (trans-Delta2-decenoyl-[acyl-carrier-protein]-forming);(R)-3-hydroxydecanoyl-[acp] dehydratase;(3R)-3-hydroxydecanoyl-[acyl-carrier protein] dehydratase;3-hydroxydecanoyl-[acp] dehydrase;(3R)-3-hydroxydecanoyl-[acp] dehydratase;3-hydroxydecanoyl-[acyl-carrier-protein] dehydratase | (R)-3-Hydroxydecanoyl-[acyl-carrier protein] -> O-(S-2E-decenoylpantetheine-4'-phosphoryl)-L-serine residue + H2O | system | 2.3.1.86, 2.3.1.85, 4.2.1.59 | NP_814076.1 or NP_816498.1 | -
decanoyl-[acp] reductase;decanoyl-[acyl-carrier-protein] reductase | NADH + H+ + O-(S-2E-decenoylpantetheine-4'-phosphoryl)-L-serine residue -> Decanoyl-ACP + NAD+ | system | 1.3.1.9 | NP_814074.1 | -
palmitoyl-[acp] reductase;palmitoyl-[acyl-carrier-protein] reductase | (2E)-Hexadecenoyl-[acp] + NADH + H+ -> NAD+ + Palmitoyl-ACP | system | 1.3.1.9 | NP_814074.1 | -
crotonyl-[acyl-carrier-protein] reductase (NADH);crotonyl-[acp] reductase | Crotonyl-ACPs + NADH + H+ -> Butyryl-ACP + NAD+ | system | 1.3.1.9 | NP_814074.1 or NP_816503.1 | -
dodecanoyl-[acp] reductase;dodecanoyl-[acyl-carrier-protein] reductase;dodeconyl-[acp] reductase | (2E)-Dodecenoyl-[acp] + NADH + H+ -> Dodecanoyl-ACP + NAD+ | system | 1.3.1.9 | NP_814074.1 | -
hexanoyl-[acyl-carrier-protein] reductase;hexanoyl-[acp] reductase | (2E)-Hexenoyl-[acp] + NADH + H+ -> Hexanoyl-ACP + NAD+ | system | 1.3.1.9 | NP_814074.1 | -
myristoyl-[acyl-carrier-protein] reductase;myristoyl-[acp] reductase | NADH + H+ + (2E)-Tetradecenoyl-[acp] -> Myristoyl-ACP + NAD+ | system | 1.3.1.9 | NP_814074.1 | -

Genes: NP_814074.1, NP_814076.1, NP_816498.1, NP_816503.1